A KEGG organism pathway
Organism: Kitasatospora sp. NA04385 (Prokaryotes > Bacteria > Actinomycetota > Kitasatospora)
Derived from the reference map by orthology, which does not show that the pathway is active here.
Only part of this genome's gene assignments is listed here.

Genes:
  HUT16_31740: RICIN domain-containing protein [K01201; EC 3.2.1.45]
  HUT16_12370: beta-N-acetylhexosaminidase [K12373; EC 3.2.1.52]
  HUT16_36510: beta-N-acetylhexosaminidase [K12373; EC 3.2.1.52]

The pathway described above: Lysosome - Kitasatospora sp. NA04385
KEGG pathway kis04142
Class: Cellular Processes > Transport and catabolism
